AGORA2 Acinetobacter baumannii 6014059: Transport, periplasmatic (part 1 of 2)
Organism: Acinetobacter baumannii 6014059
287 reactions.

- meso-2,6-Diaminoheptanedioate [extracellular space] <-> meso-2,6-Diaminoheptanedioate [periplasm]. meso-2,6-Diaminoheptanedioate diffusion extracellular to periplasm, no gene assigned.
- meso-2,6-Diaminoheptanedioate [periplasm] + H+ [periplasm] <-> meso-2,6-Diaminoheptanedioate [cytosol] + H+ [cytosol]. meso-2,6-Diaminoheptanedioate transport via proton symport, reversible, periplasmatic, no gene assigned.
- 2-Hydroxyphenylacetate [extracellular space] <-> 2-Hydroxyphenylacetate [periplasm]. 2-Hydroxyphenylacetate diffusion extracellular to periplasm, no gene assigned.
- 2-Hydroxyphenylacetate [periplasm] + H+ [periplasm] <-> 2-Hydroxyphenylacetate [cytosol] + H+ [cytosol]. 2-Hydroxyphenylacetate transport in via proton symport reversible, periplasmatic, no gene assigned.
- 4-Aminobutanoate [extracellular space] <-> 4-Aminobutanoate [periplasm]. 4-Aminobutanoate diffusion extracellular to periplasm, no gene assigned.
- 4-Aminobutanoate [periplasm] + H+ [periplasm] <-> 4-Aminobutanoate [cytosol] + H+ [cytosol]. Transport of 4-Aminobutyrate  via Proton Symport, Reversible, periplasmatic, no gene assigned.
- 4-hydroxyphenylacetate [extracellular space] <-> 4-hydroxyphenylacetate [periplasm]. 4-hydroxyphenylacetate diffusion extracellular to periplasm, no gene assigned.
- 4-hydroxyphenylacetate [periplasm] + H+ [periplasm] <-> 4-hydroxyphenylacetate [cytosol] + H+ [cytosol]. hydroxyphenylacetate transport in via proton symporter, periplasmatic, no gene assigned.
- Acetoacetate [extracellular space] <-> Acetoacetate [periplasm]. acetoacetate diffusion extracellular to periplasm, no gene assigned.
- Acetoacetate [periplasm] + H+ [periplasm] <-> Acetoacetate [cytosol] + H+ [cytosol]. Acetoacetate Transport via Proton Symport, periplasmatic, no gene assigned.
- Acetaldehyde [extracellular space] <-> Acetaldehyde [periplasm]. acetaldehyde diffusion extracellular to periplasm, no gene assigned.
- Acetaldehyde [periplasm] <-> Acetaldehyde [cytosol]. Acetaldehyde Reversible Transport, periplasmatic, no gene assigned.
- N-acetyl-D-glucosamine [extracellular space] <-> N-acetyl-D-glucosamine [periplasm]. N-acetyl-D-glucosamine diffusion extracellular to periplasm, no gene assigned.
- N-acetyl-D-glucosamine [periplasm] + Phosphoenolpyruvate [cytosol] -> N-acetyl-D-glucosamine 6-phosphate(2-) [cytosol] + Pyruvate [cytosol]. N-Acetyl-D-glucosamine transport via PEP:Pyr PTS, periplasmatic, no gene assigned.
- Acetate [extracellular space] <-> Acetate [periplasm]. acetate diffusion extracellular to periplasm, no gene assigned.
- Acetate [periplasm] <-> Acetate [cytosol]. acetate transporter, periplasmatic, no gene assigned.
- Adenine [extracellular space] <-> Adenine [periplasm]. Adenine diffusion extracellular to periplasm, no gene assigned.
- Adenosylcobalamin [extracellular space] <-> Adenosylcobalamin [periplasm]. Adenosylcobalamin diffusion extracellular to periplasm, no gene assigned.
- Adenosylcobalamin [periplasm] + ATP [cytosol] + H2O [cytosol] -> Adenosylcobalamin [cytosol] + ADP [cytosol] + H+ [cytosol] + phosphate [cytosol]. Adenosylcobalamin transport via ABC system, periplasmatic, no gene assigned.
- 2-Oxoglutarate [extracellular space] <-> 2-Oxoglutarate [periplasm]. 2-Oxoglutarate diffusion extracellular to periplasm, no gene assigned.
- 2-Oxoglutarate [periplasm] + H+ [periplasm] <-> 2-Oxoglutarate [cytosol] + H+ [cytosol]. 2-oxoglutarate reversible transport via symport, periplasmatic, no gene assigned.
- L-alanyl-L-aspartate [extracellular space] <-> L-alanyl-L-aspartate [periplasm]. L-alanyl-L-aspartate diffusion extracellular to periplasm, no gene assigned.
- L-alanyl-L-aspartate [periplasm] + ATP [cytosol] + H2O [cytosol] -> ADP [cytosol] + L-alanyl-L-aspartate [cytosol] + H+ [cytosol] + phosphate [cytosol]. L-alanyl-L-aspartate transport via ABC system, periplasmatic, no gene assigned.
- L-alanyl-L-glutamine [extracellular space] <-> L-alanyl-L-glutamine [periplasm]. L-alanyl-L-glutamine diffusion extracellular to periplasm, no gene assigned.
- L-alanyl-L-glutamine [periplasm] + ATP [cytosol] + H2O [cytosol] -> ADP [cytosol] + L-alanyl-L-glutamine [cytosol] + H+ [cytosol] + phosphate [cytosol]. L-alanyl-L-glutamine transport via ABC system, periplasmatic, no gene assigned.
- L-alanyl-L-glutamate [extracellular space] <-> L-alanyl-L-glutamate [periplasm]. L-alanyl-L-glutamate diffusion extracellular to periplasm, no gene assigned.
- L-alanyl-L-glutamate [periplasm] + ATP [cytosol] + H2O [cytosol] -> ADP [cytosol] + L-alanyl-L-glutamate [cytosol] + H+ [cytosol] + phosphate [cytosol]. L-alanyl-L-glutamate transport via ABC system, periplasmatic, no gene assigned.
- L-alanylglycine [extracellular space] <-> L-alanylglycine [periplasm]. L-alanylglycine diffusion extracellular to periplasm, no gene assigned.
- L-alanylglycine [periplasm] + ATP [cytosol] + H2O [cytosol] -> ADP [cytosol] + L-alanylglycine [cytosol] + H+ [cytosol] + phosphate [cytosol]. L-alanylglycine transport via ABC system, periplasmatic, no gene assigned.
- L-alanyl-L-histidine [extracellular space] <-> L-alanyl-L-histidine [periplasm]. L-alanyl-L-histidine diffusion extracellular to periplasm, no gene assigned.
- L-alanyl-L-histidine [periplasm] + ATP [cytosol] + H2O [cytosol] -> ADP [cytosol] + L-alanyl-L-histidine [cytosol] + H+ [cytosol] + phosphate [cytosol]. L-alanyl-L-histidine transport via ABC system, periplasmatic, no gene assigned.
- L-alanyl-L-leucine [extracellular space] <-> L-alanyl-L-leucine [periplasm]. L-alanyl-L-leucine diffusion extracellular to periplasm, no gene assigned.
- L-alanyl-L-leucine [periplasm] + ATP [cytosol] + H2O [cytosol] -> ADP [cytosol] + L-alanyl-L-leucine [cytosol] + H+ [cytosol] + phosphate [cytosol]. L-alanyl-L-leucine transport via ABC system, periplasmatic, no gene assigned.
- L-alanyl-L-threonine [extracellular space] <-> L-alanyl-L-threonine [periplasm]. L-alanyl-L-threonine diffusion extracellular to periplasm, no gene assigned.
- L-alanyl-L-threonine [periplasm] + ATP [cytosol] + H2O [cytosol] -> ADP [cytosol] + L-alanyl-L-threonine [cytosol] + H+ [cytosol] + phosphate [cytosol]. L-alanyl-L-threonine transport via ABC system, periplasmatic, no gene assigned.
- D-alanine [extracellular space] <-> D-alanine [periplasm]. D-alanine diffusion extracellular to periplasm, no gene assigned.
- D-alanine [periplasm] + H+ [periplasm] <-> D-alanine [cytosol] + H+ [cytosol]. D-Alanine Transport via Proton Symport, periplasmatic, no gene assigned.
- L-alanine [extracellular space] <-> L-alanine [periplasm]. L-alanine diffusion extracellular to periplasm, no gene assigned.
- L-alanine [periplasm] + H+ [periplasm] -> L-alanine [cytosol] + H+ [cytosol]. L-alanine transport in via proton symport, periplasmatic, no gene assigned.
- L-alanine [periplasm] + Sodium [periplasm] <-> L-alanine [cytosol] + Sodium [cytosol]. Alanine-Sodium symporter, periplasmatic, no gene assigned.
- Allantoin [extracellular space] <-> Allantoin [periplasm]. Allantoin diffusion extracellular to periplasm, no gene assigned.
- Allantoin [periplasm] + H+ [periplasm] <-> Allantoin [cytosol] + H+ [cytosol]. Allatoin transport in via proton symport, periplasmatic, no gene assigned.
- Arbutin [extracellular space] <-> Arbutin [periplasm]. Arbutin diffusion extracellular to periplasm, no gene assigned.
- Arbutin [periplasm] + Phosphoenolpyruvate [cytosol] -> Arbutin 6-phosphate [cytosol] + Pyruvate [cytosol]. arbutin transport via PEP:Pyr PTS, periplasmatic, no gene assigned.
- L-arginine [extracellular space] <-> L-arginine [periplasm]. L-arginine diffusion extracellular to periplasm, no gene assigned.
- L-arginine [periplasm] + H+ [periplasm] -> L-arginine [cytosol] + H+ [cytosol]. L arginine transport in via proton symport, periplasmatic, no gene assigned.
- L-arginine [periplasm] + Ornithine [cytosol] <-> L-arginine [cytosol] + Ornithine [periplasm]. Y+Lat2 Utilized Transport, periplasmatic, no gene assigned.
- ATP [cytosol] + H2O [cytosol] + Ornithine [periplasm] -> ADP [cytosol] + H+ [cytosol] + Ornithine [cytosol] + phosphate [cytosol]. ornithine transport via ABC system, periplasmatic (EC 3.6.3.21), no gene assigned.
- Ornithine [extracellular space] <-> Ornithine [periplasm]. Ornithine diffusion extracellular to periplasm, no gene assigned.
- L-aspartate [extracellular space] <-> L-aspartate [periplasm]. L-aspartate diffusion extracellular to periplasm, no gene assigned.
- L-aspartate [periplasm] + ATP [cytosol] + H2O [cytosol] -> ADP [cytosol] + L-aspartate [cytosol] + H+ [cytosol] + phosphate [cytosol]. L-aspartate transport via ABC system, periplasmatic (EC 3.6.3.21), no gene assigned.
- L-aspartate [periplasm] + H+ [periplasm] <-> L-aspartate [cytosol] + H+ [cytosol]. L-aspartate reversible transport via proton symport, periplasmatic, no gene assigned.
- L-aspartate [periplasm] + 2 H+ [periplasm] -> L-aspartate [cytosol] + 2 H+ [cytosol]. Aspartate transport via proton symport (2 H) irreversible, periplasmatic, no gene assigned.
- (R)-3-hydroxybutyrate [extracellular space] <-> (R)-3-hydroxybutyrate [periplasm]. (R)-3-hydroxybutyrate diffusion extracellular to periplasm, no gene assigned.
- (R)-3-hydroxybutyrate [periplasm] <-> (R)-3-hydroxybutyrate [cytosol]. Transport of (R)-3-hydroxybutanoate [extraorganism-cytosol](passive), periplasmatic, no gene assigned.
- butanesulfonate [extracellular space] <-> butanesulfonate [periplasm]. butanesulfonate diffusion extracellular to periplasm, no gene assigned.
- ATP [cytosol] + butanesulfonate [periplasm] + H2O [cytosol] -> ADP [cytosol] + butanesulfonate [cytosol] + H+ [cytosol] + phosphate [cytosol]. butanesulfonate transport via ABC system, periplasmatic, no gene assigned.
- Butyrate [extracellular space] <-> Butyrate [periplasm]. butyrate diffusion extracellular to periplasm, no gene assigned.
- Butyrate [periplasm] + H+ [periplasm] <-> Butyrate [cytosol] + H+ [cytosol]. Butyrate Transport via Proton Symport, Reversible, periplasmatic, no gene assigned.
- calcium(2+) [extracellular space] <-> calcium(2+) [periplasm]. calcium(2+) diffusion extracellular to periplasm (EC 3.6.3.8), no gene assigned.
- calcium(2+) [periplasm] + H+ [cytosol] -> calcium(2+) [cytosol] + H+ [periplasm]. Calcium transport via proton antiport, irreversible, periplasmatic, no gene assigned.
- Cob(I)alamin [extracellular space] <-> Cob(I)alamin [periplasm]. Cob(I)alamin diffusion extracellular to periplasm, no gene assigned.
- ATP [cytosol] + Cob(I)alamin [periplasm] + H2O [cytosol] -> ADP [cytosol] + Cob(I)alamin [cytosol] + H+ [cytosol] + phosphate [cytosol]. Cob(1)alamin transport via ABC system, periplasmatic (EC 3.6.3.33), no gene assigned.
- Cob(II)alamin [extracellular space] <-> Cob(II)alamin [periplasm]. Cob(II)alamin diffusion extracellular to periplasm, no gene assigned.
- ATP [cytosol] + Cob(II)alamin [periplasm] + H2O [cytosol] -> ADP [cytosol] + Cob(II)alamin [cytosol] + H+ [cytosol] + phosphate [cytosol]. Cob(II)alamin transport via ABC system, periplasmatic, no gene assigned.
- ATP [cytosol] + Cadmium [cytosol] + H2O [cytosol] -> ADP [cytosol] + Cadmium [periplasm] + H+ [cytosol] + phosphate [cytosol]. cadmium transport out via ABC system, periplasmatic, no gene assigned.
- Cadmium [cytosol] + H+ [periplasm] + potassium [periplasm] <-> Cadmium [periplasm] + H+ [cytosol] + potassium [cytosol]. cadmium transport out via antiport, reversible, periplasmatic, no gene assigned.
- Cadmium [extracellular space] <-> Cadmium [periplasm]. Cadmium diffusion extracellular to periplasm, no gene assigned.
- potassium [periplasm] <-> potassium [cytosol]. potassium transport via uniport reversible (facilitated diffusion), periplasmatic, no gene assigned.
- H+ [periplasm] + potassium [cytosol] -> H+ [cytosol] + potassium [periplasm]. potassium proton antiporter irreversible, periplasmatic, no gene assigned.
- potassium [extracellular space] <-> potassium [periplasm]. potassium diffusion extracellular to periplasm, no gene assigned.
- H+ [periplasm] + potassium [periplasm] + Zinc [cytosol] <-> H+ [cytosol] + potassium [cytosol] + Zinc [periplasm]. ZN2t4, periplasmatic, no gene assigned.
- Zinc [extracellular space] <-> Zinc [periplasm]. Zinc diffusion extracellular to periplasm, no gene assigned.
- ATP [cytosol] + H2O [cytosol] + Zinc [periplasm] -> ADP [cytosol] + H+ [cytosol] + phosphate [cytosol] + Zinc [cytosol]. zinc transport via ABC system, periplasmatic (EC 3.6.3.5), no gene assigned.
- L-cysteinylglycine [extracellular space] <-> L-cysteinylglycine [periplasm]. L-cysteinylglycine diffusion extracellular to periplasm, no gene assigned.
- ATP [cytosol] + L-cysteinylglycine [periplasm] + H2O [cytosol] -> ADP [cytosol] + L-cysteinylglycine [cytosol] + H+ [cytosol] + phosphate [cytosol]. L-cysteinylglycine transport via ABC system, periplasmatic, no gene assigned.
- Choline [extracellular space] <-> Choline [periplasm]. Choline diffusion extracellular to periplasm, no gene assigned.
- Choline [periplasm] + H+ [periplasm] <-> Choline [cytosol] + H+ [cytosol]. choline transport via proton symport, reversible, periplasmatic, no gene assigned.
- Citrate [extracellular space] <-> Citrate [periplasm]. Citrate diffusion extracellular to periplasm, no gene assigned.
- ATP [cytosol] + 2 Citrate [periplasm] + Fe3+ [periplasm] + H2O [cytosol] -> ADP [cytosol] + 2 Citrate [cytosol] + Fe3+ [cytosol] + H+ [cytosol] + phosphate [cytosol]. iron (III) dicitrate transport via ABC system, periplasmatic, no gene assigned.
- Chloride [extracellular space] <-> Chloride [periplasm]. Chloride diffusion extracellular to periplasm, no gene assigned.
- Chloride [periplasm] <-> Chloride [cytosol]. Major Facilitator(MFS) TCDB:2.A.1.14.6, periplasmatic, no gene assigned.
- CO2 [extracellular space] <-> CO2 [periplasm]. carbon dioxide diffusion extracellular to periplasm, no gene assigned.
- CO2 [periplasm] <-> CO2 [cytosol]. CO2 Transporter via Diffusion, periplasmatic, no gene assigned.
- Co2+ [extracellular space] <-> Co2+ [periplasm]. Co2+ diffusion extracellular to periplasm, no gene assigned.
- Co2+ [cytosol] <-> Co2+ [periplasm]. cobalt transport in/out via permease (no H+), periplasmatic, no gene assigned.
- cytosine [extracellular space] <-> cytosine [periplasm]. cytosine diffusion extracellular to periplasm, no gene assigned.
- cytosine [periplasm] + H+ [periplasm] -> cytosine [cytosol] + H+ [cytosol]. cytosine transport in via proton symport, periplasmatic, no gene assigned.
- Cu2+ [extracellular space] <-> Cu2+ [periplasm]. Cu2+ diffusion extracellular to periplasm, no gene assigned.
- ATP [cytosol] + Cu2+ [periplasm] + H2O [cytosol] -> ADP [cytosol] + Cu2+ [cytosol] + H+ [cytosol] + phosphate [cytosol]. Copper transport via ABC system, periplasmatic, no gene assigned.
- ATP [cytosol] + Cu2+ [cytosol] + H2O [cytosol] -> ADP [cytosol] + Cu2+ [periplasm] + H+ [cytosol] + phosphate [cytosol]. Copper export via ATPase, periplasmatic, no gene assigned.
- Cyanate [extracellular space] <-> Cyanate [periplasm]. Cyanate diffusion extracellular to periplasm, no gene assigned.
- Cyanate [periplasm] + H+ [periplasm] -> Cyanate [cytosol] + H+ [cytosol]. Cyanate transport via proton symport, periplasmatic, no gene assigned.
- ethanesulfonate [extracellular space] <-> ethanesulfonate [periplasm]. ethanesulfonate diffusion extracellular to periplasm, no gene assigned.
- ATP [cytosol] + ethanesulfonate [periplasm] + H2O [cytosol] -> ADP [cytosol] + ethanesulfonate [cytosol] + H+ [cytosol] + phosphate [cytosol]. ethanesulfonate transport via ABC system, periplasmatic, no gene assigned.
- Ethanol [extracellular space] <-> Ethanol [periplasm]. ethanol diffusion extracellular to periplasm, no gene assigned.
- Ethanol [periplasm] + H+ [periplasm] <-> Ethanol [cytosol] + H+ [cytosol]. ethanol reversible transport via proton symport, periplasmatic, no gene assigned.
- Fe2+ [extracellular space] <-> Fe2+ [periplasm]. Fe2+ diffusion extracellular to periplasm, no gene assigned.
- ATP [cytosol] + Fe2+ [periplasm] + H2O [cytosol] -> ADP [cytosol] + Fe2+ [cytosol] + H+ [cytosol] + phosphate [cytosol]. iron (II) transport via ABC system, periplasmatic, no gene assigned.
- Fe3+ [extracellular space] <-> Fe3+ [periplasm]. Fe3+ diffusion extracellular to periplasm, no gene assigned.
- ATP [cytosol] + Fe3+ [periplasm] + H2O [cytosol] -> ADP [cytosol] + Fe3+ [cytosol] + H+ [cytosol] + phosphate [cytosol]. iron (III) transport via ABC system, periplasmatic (EC 3.6.3.30), no gene assigned.
- Ferrichrome [extracellular space] <-> Ferrichrome [periplasm]. Ferrichrome diffusion extracellular to periplasm, no gene assigned.
- ATP [cytosol] + Ferrichrome [periplasm] + H2O [cytosol] -> ADP [cytosol] + Ferrichrome [cytosol] + H+ [cytosol] + phosphate [cytosol]. Ferrichrome transport via ABC module, periplasmatic (EC 3.6.3.34), no gene assigned.
- D-Fructose [extracellular space] <-> D-Fructose [periplasm]. D-Fructose diffusion extracellular to periplasm, no gene assigned.
- D-Fructose [periplasm] + Phosphoenolpyruvate [cytosol] -> D-Fructose 1-phosphate [cytosol] + Pyruvate [cytosol]. D-fructose transport via PEP:Pyr PTS, periplasmatic, no gene assigned.
- Fumarate [extracellular space] <-> Fumarate [periplasm]. Fumarate diffusion extracellular to periplasm, no gene assigned.
- Fumarate [periplasm] + 2 H+ [periplasm] -> Fumarate [cytosol] + 2 H+ [cytosol]. Fumarate transport via proton symport (2 H), periplasmatic, no gene assigned.
- Fumarate [cytosol] <-> Fumarate [periplasm]. Fumarate transport via diffusion, periplasmatic, no gene assigned.
- D-Galactonate [extracellular space] <-> D-Galactonate [periplasm]. D-Galactonate diffusion extracellular to periplasm, no gene assigned.
- D-Galactonate [periplasm] + H+ [periplasm] <-> D-Galactonate [cytosol] + H+ [cytosol]. D-galactonate transport via proton symport, reversible, periplasmatic, no gene assigned.
- galactitol [extracellular space] <-> galactitol [periplasm]. galactitol diffusion extracellular to periplasm, no gene assigned.
- galactitol [periplasm] + Phosphoenolpyruvate [cytosol] -> Galactitol 1-phosphate [cytosol] + Pyruvate [cytosol]. Galactitol transport via PEP:Pyr PTS, periplasmatic, no gene assigned.
- D-Glucosamine [extracellular space] <-> D-Glucosamine [periplasm]. D-Glucosamine diffusion extracellular to periplasm, no gene assigned.
- D-Glucosamine [periplasm] + Phosphoenolpyruvate [cytosol] -> D-Glucosamine 6-phosphate [cytosol] + Pyruvate [cytosol]. D-glucosamine transport via PEP:Pyr PTS, periplasmatic, no gene assigned.
- glycolaldehyde [extracellular space] <-> glycolaldehyde [periplasm]. glycolaldehyde diffusion extracellular to periplasm, no gene assigned.
- glycolaldehyde [periplasm] <-> glycolaldehyde [cytosol]. Glycoaldehydye reversible transport, periplasmatic, no gene assigned.
- D-gluconate [extracellular space] <-> D-gluconate [periplasm]. D-gluconate diffusion extracellular to periplasm, no gene assigned.
- D-glucose [extracellular space] <-> D-glucose [periplasm]. D-glucose diffusion extracellular to periplasm, no gene assigned.
- D-glucose [periplasm] + Phosphoenolpyruvate [cytosol] -> D-Glucose 6-phosphate [cytosol] + Pyruvate [cytosol]. D-glucose transport via PEP:Pyr PTS, periplasmatic, no gene assigned.
- L-glutamate [extracellular space] <-> L-glutamate [periplasm]. L-glutamate diffusion extracellular to periplasm, no gene assigned.
- ATP [cytosol] + L-glutamate [periplasm] + H2O [cytosol] -> ADP [cytosol] + L-glutamate [cytosol] + H+ [cytosol] + phosphate [cytosol]. L-glutamate transport via ABC system, periplasmatic (EC 3.6.3.21), no gene assigned.
- L-glutamate [periplasm] + H+ [periplasm] <-> L-glutamate [cytosol] + H+ [cytosol]. L-glutamate transport via proton symport, reversible, periplasmatic, no gene assigned.
- L-glutamate [periplasm] + Sodium [periplasm] <-> L-glutamate [cytosol] + Sodium [cytosol]. Na+/glutamate symport (reversible), periplasmatic, no gene assigned.
- Glycyl-L-asparagine [extracellular space] <-> Glycyl-L-asparagine [periplasm]. Glycyl-L-asparagine diffusion extracellular to periplasm, no gene assigned.
- ATP [cytosol] + Glycyl-L-asparagine [periplasm] + H2O [cytosol] -> ADP [cytosol] + Glycyl-L-asparagine [cytosol] + H+ [cytosol] + phosphate [cytosol]. Glycyl-L-asparagine transport via ABC system, periplasmatic, no gene assigned.
- Glycyl-L-aspartate [extracellular space] <-> Glycyl-L-aspartate [periplasm]. Glycyl-L-aspartate diffusion extracellular to periplasm, no gene assigned.
- ATP [cytosol] + Glycyl-L-aspartate [periplasm] + H2O [cytosol] -> ADP [cytosol] + Glycyl-L-aspartate [cytosol] + H+ [cytosol] + phosphate [cytosol]. Glycyl-L-aspartate transport via ABC system, periplasmatic, no gene assigned.
- glycine betaine [extracellular space] <-> glycine betaine [periplasm]. glycine betaine diffusion extracellular to periplasm, no gene assigned.
- ATP [cytosol] + glycine betaine [periplasm] + H2O [cytosol] -> ADP [cytosol] + glycine betaine [cytosol] + H+ [cytosol] + phosphate [cytosol]. Glycine betaine transport via ABC system, periplasmatic, no gene assigned.
- glycine betaine [periplasm] + H+ [periplasm] <-> glycine betaine [cytosol] + H+ [cytosol]. Glycine betaine transport via proton symport, reversible, periplasmatic, no gene assigned.
- Gly-Cys [extracellular space] <-> Gly-Cys [periplasm]. Gly-Cys diffusion extracellular to periplasm, no gene assigned.
- ATP [cytosol] + Gly-Cys [periplasm] + H2O [cytosol] -> ADP [cytosol] + Gly-Cys [cytosol] + H+ [cytosol] + phosphate [cytosol]. Gly-Cys ABC transporter, periplasmatic, no gene assigned.
- Glycyl-L-glutamine [extracellular space] <-> Glycyl-L-glutamine [periplasm]. Glycyl-L-glutamine diffusion extracellular to periplasm, no gene assigned.
- ATP [cytosol] + Glycyl-L-glutamine [periplasm] + H2O [cytosol] -> ADP [cytosol] + Glycyl-L-glutamine [cytosol] + H+ [cytosol] + phosphate [cytosol]. Glycyl-L-glutamine transport via ABC system, periplasmatic, no gene assigned.
- Glycyl-L-glutamate [extracellular space] <-> Glycyl-L-glutamate [periplasm]. Glycyl-L-glutamate diffusion extracellular to periplasm, no gene assigned.
- ATP [cytosol] + Glycyl-L-glutamate [periplasm] + H2O [cytosol] -> ADP [cytosol] + Glycyl-L-glutamate [cytosol] + H+ [cytosol] + phosphate [cytosol]. Glycyl-L-glutamate transport via ABC system, periplasmatic, no gene assigned.
- Glycylleucine [extracellular space] <-> Glycylleucine [periplasm]. Glycylleucine diffusion extracellular to periplasm, no gene assigned.
- Glycylleucine [periplasm] + H+ [periplasm] -> Glycylleucine [cytosol] + H+ [cytosol]. Transport of Glycylleucine by the Apical Pept1 Amino Acid Transporters, periplasmatic, no gene assigned.
- Glycyl-L-methionine [extracellular space] <-> Glycyl-L-methionine [periplasm]. Glycyl-L-methionine diffusion extracellular to periplasm, no gene assigned.
- ATP [cytosol] + Glycyl-L-methionine [periplasm] + H2O [cytosol] -> ADP [cytosol] + Glycyl-L-methionine [cytosol] + H+ [cytosol] + phosphate [cytosol]. Glycyl-L-methionine transport via ABC system, periplasmatic, no gene assigned.
- Glycylphenylalanine [extracellular space] <-> Glycylphenylalanine [periplasm]. Glycylphenylalanine diffusion extracellular to periplasm, no gene assigned.